One subsystem of Model Exported from COBRA Toolbox (gksuraishkumar/SPUM), a genome-scale metabolic model of an organism or community that the file does not name: 1139 reactions and 797 genes (part 2 of 7).

168. Peptidoglycan subunit synthesis|pentapeptide:peptidoglycan|N-acetylmuranoyl-N-acetyl-D-glucosaminyltransferase, EC 2.4.1.227
   Undecaprenyl-diphospho-N-acetylmuramoyl-(N-acetylglucosamine)-L-alanyl-D-glutamyl-meso-2,6-diaminopimeloyl-D-alanyl-D-alanine + Peptidoglycan polymer (n-1 subunits) <=> di-trans,poly-cis-Undecaprenyldiphosphate + Peptidoglycan polymer (n subunits)  (cytoplasm)
   Genes: COBRAProtein1090 [BMD_3054]

169. undecaprenyl diphosphate synthase, EC 2.5.1.31
   trans,trans-Farnesyldiphosphate + 8 Isopentenyldiphosphate <=> 8 Diphosphate + di-trans,poly-cis-Undecaprenyldiphosphate  (cytoplasm)
   Genes: COBRAProtein1010 [BMD_4148]

170. UDPMurAc(oyl-L-Ala-D-gamma-Glu-L-Lys-D-Ala-D-Ala):undecaprenyl-|phosphate phospho-N-acetylmuramoyl-pentapeptide-transferase|phospho-N-acetylmuramoyl-pentapeptide-transferase (meso-2,6-diaminopimelate)|phosphate phospho-N-acetylmuramoyl-pentapeptide-transferase|PAPPT3|phospho-N-acetylmuramoyl-pentapeptide-transferase-meso-2-6-diaminopimelate|phospho-n-acetylmuramoyl-pentapeptide transferase, EC 3.6.1.27
   H2O + di-trans,poly-cis-Undecaprenyldiphosphate => H+ + Orthophosphate + all-trans-Undecaprenylphosphate  (cytoplasm)
   Genes: COBRAProtein1092 [BMD_0326] or COBRAProtein1093 [BMD_0452] or COBRAProtein1094 [BMD_3151] or COBRAProtein1095 [BMD_4013] or COBRAProtein1096 [BMD_4845] or COBRAProtein1097 [BMD_5014]

171. UDP-N-acetylglucosamine:undecaprenylphosphate N-acetylglucosamine -1-phosphate transferase
   UDP-N-acetyl-D-glucosamine + all-trans-Undecaprenylphosphate <=> UDP-N-acetylmuramoyl-L-alanyl-D-glutamyl-meso-2,6-diaminopimeloyl-D-alanyl-D-alanine + N-Acetyl-D-glucosaminyldiphosphoundecaprenol  (cytoplasm)
   Genes: COBRAProtein1099 [BMD_5109]

172. uracil phosphoribosyltransferase, EC 2.4.2.9
   Diphosphate + UDP-N-acetylmuramoyl-L-alanyl-D-glutamyl-meso-2,6-diaminopimeloyl-D-alanyl-D-alanine <=> 5-Phospho-alpha-D-ribose1-diphosphate + Uracil  (cytoplasm)
   Genes: COBRAProtein707 [BMD_5145] or COBRAProtein706 [BMD_4245]

173. nicotinate-nucleotide pyrophosphorylase (carboxylating), EC 2.4.2.19
   2 H+ + 5-Phospho-alpha-D-ribose1-diphosphate + Pyridine-2,3-dicarboxylate => Diphosphate + CO2 + NicotinateD-ribonucleotide  (cytoplasm)
   Genes: COBRAProtein541 [BMD_4637]

174. nicotinate-nucleotide adenylyltransferase (nadD), EC 2.7.7.18
   H+ + ATP + NicotinateD-ribonucleotide => Diphosphate + Deamino-NAD+  (cytoplasm)
   Genes: COBRAProtein542 [BMD_2162] or COBRAProtein543 [BMD_4568]

175. NAD+ synthase (nadE), EC 6.3.1.5
   Ammonia + ATP + Deamino-NAD+ => NAD+ + H+ + AMP + Diphosphate  (cytoplasm)
   Genes: COBRAProtein545 [BMD_2163] or COBRAProtein544 [BMD_1223]

176. nicotinate phosphoribosyltransferase, EC 2.4.2.11
   H+ + 5-Phospho-alpha-D-ribose1-diphosphate + Nicotinate => Diphosphate + NicotinateD-ribonucleotide  (cytoplasm)
   Genes: COBRAProtein552 [BMD_2161] or COBRAProtein551 [BMD_1222]

177. amidophosphoribosyltransferase, EC 2.4.2.14
   H2O + L-Glutamine + 5-Phospho-alpha-D-ribose1-diphosphate => Diphosphate + L-Glutamate + 5-Phosphoribosylamine  (cytoplasm)
   Genes: COBRAProtein658 [BMD_0278]

178. glutamate 5-kinase (ProB), EC 2.7.2.11
   ATP + L-Glutamate => ADP + L-Glutamyl5-phosphate  (cytoplasm)
   Genes: COBRAProtein148 [BMD_5224] or COBRAProtein147 [BMD_2244]

179. glutamate-5-semialdehyde dehydrogenase (proA), EC 1.2.1.41
   H+ + NADPH + L-Glutamyl5-phosphate => NADP+ + Orthophosphate + L-Glutamate 5-semialdehyde  (cytoplasm)
   Genes: COBRAProtein150 [BMD_5223] or COBRAProtein149 [BMD_2245]
   Evidence: PMID 6420390, 193830

180. non enzymatic
   L-Glutamate 5-semialdehyde <=> H2O + H+ + (S)-1-Pyrroline-5-carboxylate  (cytoplasm)

181. 1-pyrroline-5-carboxylate dehydrogenase (putA), EC 1.2.1.88
   NAD+ + 2 H2O + (S)-1-Pyrroline-5-carboxylate => NADH + H+ + L-Glutamate  (cytoplasm)
   Genes: COBRAProtein146 [BMD_3813] or COBRAProtein145 [BMD_0662]

182. gamma-glutamyltranspeptidase, EC 2.3.2.2
   L-Glutamate + beta-Aminopropionitrile => H2O + gamma-glutamyl-beta-aminopropiononitrile  (cytoplasm)
   Genes: COBRAProtein236 [BMD_3892] or COBRAProtein235 [BMD_3318] or COBRAProtein234 [BMD_3034] or COBRAProtein233 [BMD_1534] or COBRAProtein232 [BMD_1095] or COBRAProtein231 [BMD_1008]

183. gamma-glutamyltranspeptidase, EC 2.3.2.2
   L-Glutamate + L-3-cyanoalanine => H2O + gamma-Glutamyl-beta-cyanoalanine  (cytoplasm)
   Genes: COBRAProtein236 [BMD_3892] or COBRAProtein235 [BMD_3318] or COBRAProtein234 [BMD_3034] or COBRAProtein233 [BMD_1534] or COBRAProtein232 [BMD_1095] or COBRAProtein231 [BMD_1008]

184. aminopeptidase, EC 3.4.11.18
   H2O + ala-L-glu-L <=> L-Alanine + L-Glutamate  (cytoplasm)
   Genes: COBRAProtein218 [BMD_4809] or COBRAProtein215 [BMD_0156] or COBRAProtein216 [BMD_0304] or COBRAProtein217 [BMD_1590]

185. aminopeptidase, EC 3.4.11.18
   H2O + Ala-Leu <=> L-Alanine + L-Leucine  (cytoplasm)
   Genes: COBRAProtein219 [BMD_4947] or COBRAProtein218 [BMD_4809] or COBRAProtein215 [BMD_0156] or COBRAProtein216 [BMD_0304] or COBRAProtein217 [BMD_1590]

186. aminopeptidase, EC 3.4.11.18
   H2O + met-L-ala-L <=> L-Alanine + L-Methionine  (cytoplasm)
   Genes: COBRAProtein219 [BMD_4947] or COBRAProtein218 [BMD_4809] or COBRAProtein215 [BMD_0156] or COBRAProtein216 [BMD_0304] or COBRAProtein217 [BMD_1590]

187. L-Serine:pyruvate aminotransferase, EC 2.6.1.51
   Pyruvate + L-Serine <=> L-Alanine + Hydroxypyruvate  (cytoplasm)
   Genes: COBRAProtein220 [BMD_3035]

188. alanine racemase, EC 5.1.1.1
   L-Alanine <=> D-Alanine  (cytoplasm)
   Genes: COBRAProtein224 [BMD_0220]

189. D-alanineD-Alanine ligase, EC 6.3.2.4
   ATP + 2 D-Alanine => H+ + ADP + Orthophosphate + D-Alanyl-D-alanine  (cytoplasm)
   Genes: COBRAProtein461 [BMD_0213]

190. UDP-N-acetylmuramoylalanyl-D-glutamyl-2,6-diaminopimelate-D-alanyl-D-alanine ligase, EC 6.3.2.10
   ATP + UDP-N-acetylmuramoyl-L-alanyl-D-gamma-glutamyl-meso-2,6-diaminopimelate + D-Alanyl-D-alanine => H+ + ADP + Orthophosphate + UDP-N-acetylmuramoyl-L-alanyl-D-glutamyl-6-carboxy-L-lysyl-D-alanyl-D-alanine  (cytoplasm)
   Genes: COBRAProtein462 [BMD_0214]

191. D-serine/D-alanine/glycine transporter
   H+_e [extracellular] + D-Alanine_e [extracellular] <=> H+ [cytoplasm] + D-Alanine [cytoplasm]
   Genes: COBRAProtein914 [BMD_0391]

192. palmitoyl-lipoteichoic acid synthesis (n=24), unlinked, D-alanine substituted
   24 ATP + 24 D-Alanine + Palmitoyllipoteichoic acid (n=24), linked, unsubstituted => 24 AMP + 24 Diphosphate + Palmitoyllipoteichoic acid (n=24), linked, D-alanine substituted  (cytoplasm)
   Genes: COBRAProtein1102 [BMD_5108]

193. 4-methyl-3-oxo-hexanoyl-ACP:malonyl-[acyl-carrier-protein] C-acyltransferase (decarboxylating)
   0.001761 Stearoyllipoteichoic acid (n=24), linked, unsubstituted + 0.002339 Stearoyllipoteichoic acid (n=24), linked, D-alanine substituted + 0.009356 Isopentadecanoyllipoteichoic acid (n=24), linked, unsubstituted + 0.00435 Isopentadecanoyllipoteichoic acid (n=24), linked, glucose substituted + 0.01236 Isopentadecanoyllipoteichoic acid (n=24), linked, D-alanine substituted + 0.004866 Palmitoyllipoteichoic acid (n=24), linked, unsubstituted + 0.006441 Palmitoyllipoteichoic acid (n=24), linked, D-alanine substituted + 0.001122 Myristoyllipoteichoic acid (n=24), linked, unsubstituted + 0.0005201 Myristoyllipoteichoic acid (n=24), linked, glucose substituted + 0.002264 Isohexadecanoyllipoteichoic acid (n=24), linked, unsubstituted + 0.002997 Isohexadecanoyllipoteichoic acid (n=24), linked, D-alanine substituted + 0.008667 Anteisoheptadecanoyllipoteichoic acid (n=24), linked, unsubstituted + 0.003687 Isoheptadecanoyllipoteichoic acid (n=24), linked, unsubstituted + 0.01149 Anteisoheptadecanoyllipoteichoic acid (n=24), linked, D-alanine substituted + 0.0008257 Stearoyllipoteichoic acid (n=24), linked, glucose substituted + 0.002032 Palmitoyllipoteichoic acid (n=24), linked, N-acetyl-D-glucosamine + 0.0004655 Myristoyllipoteichoic acid (n=24), linked, N-acetyl-D-glucosamine + 0.004053 Anteisoheptadecanoyllipoteichoic acid (n=24), linked, glucose substituted + 0.003631 Anteisoheptadecanoyllipoteichoic acid (n=24), linked, N-acetyl-D-glucosamine + 0.01585 Anteisopentadecanoyllipoteichoic acid (n=24), linked, unsubstituted + 0.0005365 Isotetradecanoyllipoteichoic acid (n=24), linked, unsubstituted + 0.0002227 Isotetradecanoyllipoteichoic acid (n=24), linked, N-acetyl-D-glucosamine + 0.00737 Anteisopentadecanoyllipoteichoic acid (n=24), linked, glucose substituted + 0.001545 Isoheptadecanoyllipoteichoic acid (n=24), linked, N-acetyl-D-glucosamine + 0.004889 Isoheptadecanoyllipoteichoic acid (n=24), linked, D-alanine substituted + 0.002269 Palmitoyllipoteichoic acid (n=24), linked, glucose substituted + 0.001724 Isoheptadecanoyllipoteichoic acid (n=24), linked, glucose substituted + 0.0002488 Isotetradecanoyllipoteichoic acid (n=24), linked, glucose substituted + 0.001056 Isohexadecanoyllipoteichoic acid (n=24), linked, glucose substituted + 0.0007401 Stearoyllipoteichoic acid (n=24), linked, N-acetyl-D-glucosamine + 0.003895 Isopentadecanoyllipoteichoic acid (n=24), linked, N-acetyl-D-glucosamine + 0.006599 Anteisopentadecanoyllipoteichoic acid (n=24), linked, N-acetyl-D-glucosamine + 0.0009457 Isohexadecanoyllipoteichoic acid (n=24), linked, N-acetyl-D-glucosamine + 0.00148 Myristoyllipoteichoic acid (n=24), linked, D-alanine substituted + 0.0007078 Isotetradecanoyllipoteichoic acid (n=24), linked, D-alanine substituted + 0.02094 Anteisopentadecanoyllipoteichoic acid (n=24), linked, D-alanine substituted <=> Lipoteichoic acid content  (cytoplasm)

194. myristoyl-lipoteichoic acid synthesis (n=24), unlinked, D-alanine substituted
   24 ATP + 24 D-Alanine + Myristoyllipoteichoic acid (n=24), linked, unsubstituted => 2 H+ + 24 AMP + 24 Diphosphate + Myristoyllipoteichoic acid (n=24), linked, D-alanine substituted  (cytoplasm)
   Genes: COBRAProtein1102 [BMD_5108]

195. stearoyl-lipoteichoic acid synthesis (n=24), unlinked, D-alanine substituted
   24 ATP + 24 D-Alanine + Stearoyllipoteichoic acid (n=24), linked, unsubstituted => 24 AMP + 24 Diphosphate + Stearoyllipoteichoic acid (n=24), linked, D-alanine substituted  (cytoplasm)
   Genes: COBRAProtein1102 [BMD_5108]

196. isoheptadecanoyl-lipoteichoic acid synthesis (n=24), unlinked, D-alanine substituted
   24 ATP + 24 D-Alanine + Isoheptadecanoyllipoteichoic acid (n=24), linked, unsubstituted => 24 AMP + 24 Diphosphate + Isoheptadecanoyllipoteichoic acid (n=24), linked, D-alanine substituted  (cytoplasm)
   Genes: COBRAProtein1102 [BMD_5108]

197. anteisoheptadecanoyl-lipoteichoic acid synthesis (n=24), unlinked, D-alanine substituted
   24 ATP + 24 D-Alanine + Anteisoheptadecanoyllipoteichoic acid (n=24), linked, unsubstituted => 24 AMP + 24 Diphosphate + Anteisoheptadecanoyllipoteichoic acid (n=24), linked, D-alanine substituted  (cytoplasm)
   Genes: COBRAProtein1102 [BMD_5108]

198. isotetradecanoyl-lipoteichoic acid synthesis (n=24), unlinked, D-alanine substituted
   24 ATP + 24 D-Alanine + Isotetradecanoyllipoteichoic acid (n=24), linked, unsubstituted => 24 AMP + 24 Diphosphate + Isotetradecanoyllipoteichoic acid (n=24), linked, D-alanine substituted  (cytoplasm)
   Genes: COBRAProtein1102 [BMD_5108]

199. isopentadecanoyl-lipoteichoic acid synthesis (n=24), unlinked, D-alanine substituted
   24 ATP + 24 D-Alanine + Isopentadecanoyllipoteichoic acid (n=24), linked, unsubstituted => 24 AMP + 24 Diphosphate + Isopentadecanoyllipoteichoic acid (n=24), linked, D-alanine substituted  (cytoplasm)
   Genes: COBRAProtein1102 [BMD_5108]

200. anteisopentadecanoyl-lipoteichoic acid synthesis (n=24), unlinked, D-alanine substituted
   H+ + 24 ATP + 24 D-Alanine + Anteisopentadecanoyllipoteichoic acid (n=24), linked, unsubstituted => 24 AMP + 24 Diphosphate + Anteisopentadecanoyllipoteichoic acid (n=24), linked, D-alanine substituted  (cytoplasm)
   Genes: COBRAProtein1102 [BMD_5108]

201. isohexadecanoyl-lipoteichoic acid synthesis (n=24), unlinked, D-alanine substituted
   24 ATP + 24 D-Alanine + Isohexadecanoyllipoteichoic acid (n=24), linked, unsubstituted => 24 AMP + 24 Diphosphate + Isohexadecanoyllipoteichoic acid (n=24), linked, D-alanine substituted  (cytoplasm)
   Genes: COBRAProtein1102 [BMD_5108]

202. cysteine desulfurase / selenocysteine lyase, EC 4.4.1.16
   L-Alanine + H+ + FAD + selane <=> FADH2 + selenocysteine  (cytoplasm)
   Genes: COBRAProtein229 [BMD_4978]

203. cystathionine gamma-synthase, EC 2.5.1.48
   O-Succinyl-L-homoserine + selenocysteine => H+ + Succinate + L-selenocystathionine  (cytoplasm)
   Genes: COBRAProtein71 [BMD_1878] or COBRAProtein70 [BMD_1396]

204. cystathionine beta-lyase, EC 4.4.1.8
   H2O + L-selenocystathionine => Pyruvate + Ammonia + H+ + selenohomocysteine  (cytoplasm)
   Genes: COBRAProtein65 [BMD_4937] or COBRAProtein64 [BMD_1397]

205. dihydrodipicolinate synthase, EC 4.2.1.52
   Pyruvate + L-Aspartate4-semialdehyde => 2 H2O + H+ + L-2,3-Dihydrodipicolinate  (cytoplasm)
   Genes: COBRAProtein120 [BMD_4124]

206. dihydrodipicolinate reductase, EC 1.17.1.8
   H+ + NADPH + L-2,3-Dihydrodipicolinate => NADP+ + 2,3,4,5-Tetrahydrodipicolinate  (cytoplasm)
   Genes: COBRAProtein23 [BMD_1365]

207. pyruvate carboxylase, EC 6.4.1.1
   Pyruvate + ATP + HCO3- => H+ + Oxaloacetate + ADP + Orthophosphate  (cytoplasm)
   Genes: COBRAProtein266 [BMD_1350]

208. pyruvate oxidase (poxL), EC 1.2.3.3
   Pyruvate + H+ + O2 + Orthophosphate <=> H2O2 + CO2 + Acetylphosphate  (cytoplasm)
   Genes: COBRAProtein367 [BMD_2697] or COBRAProtein366 [BMD_1131]

209. phosphate acetyltransferase (pta), EC 2.3.1.8
   Acetyl-CoA + Orthophosphate <=> CoA + Acetylphosphate  (cytoplasm)
   Genes: COBRAProtein368 [BMD_5188]

210. Acetyl phosphate phosphohydrolase, EC 3.6.1.7
   H2O + Acetylphosphate <=> H+ + Orthophosphate + Acetate  (cytoplasm)
   Genes: COBRAProtein370 [BMD_2167]

211. N-acetylglucosamine-6-phosphate deacetylase, EC 3.5.1.25
   H2O + N-Acetyl-D-glucosamine6-phosphate <=> Acetate + D-Glucosamine6-phosphate  (cytoplasm)
   Genes: COBRAProtein349 [BMD_1160]

212. acetate kinase, EC 2.7.2.1
   ATP + Acetate => ADP + Acetylphosphate  (cytoplasm)
   Genes: COBRAProtein369 [BMD_4779]
   Evidence: PMID 1909533, 8025666

213. acetate---CoA ligase, EC 6.2.1.1
   ATP + Acetate => Diphosphate + Acetyladenylate  (cytoplasm)
   Genes: COBRAProtein261 [BMD_4798] or COBRAProtein260 [BMD_2437] Closed in the default model.

214. acetate---CoA ligase, EC 6.2.1.1
   CoA + Acetyladenylate => AMP + Acetyl-CoA  (cytoplasm)
   Genes: COBRAProtein261 [BMD_4798] or COBRAProtein260 [BMD_2437] Closed in the default model.

215. malate synthase, EC 2.3.3.9
   H2O + Acetyl-CoA + Glyoxylate => H+ + CoA + (S)-Malate  (cytoplasm)
   Genes: COBRAProtein363 [BMD_2890]

216. malate dehydrogenase (oxaloacetate-decarboxylating), EC 1.1.1.38
   NAD+ + (S)-Malate => Pyruvate + NADH + CO2  (cytoplasm)
   Genes: COBRAProtein362 [BMD_4764] or COBRAProtein361 [BMD_3115] or COBRAProtein360 [BMD_2037] or COBRAProtein359 [BMD_2014]

217. 1-deoxy-D-xylulose-5-phosphate synthase, EC 2.2.1.7
   Pyruvate + H+ + D-Glyceraldehyde3-phosphate => CO2 + 1-Deoxy-D-xylulose5-phosphate  (cytoplasm)
   Genes: COBRAProtein1001 [BMD_4441]

218. 1-deoxy-D-xylulose-5-phosphate reductoisomerase, EC 1.1.1.267
   H+ + NADPH + 1-Deoxy-D-xylulose5-phosphate <=> NADP+ + 2-C-Methyl-D-erythritol4-phosphate  (cytoplasm)
   Genes: COBRAProtein1002 [BMD_4146]

219. 2-C-methyl-D-erythritol 4-phosphate cytidylyltransferase, EC 2.7.7.60
   H+ + CTP + 2-C-Methyl-D-erythritol4-phosphate => Diphosphate + 4-(Cytidine5-diphospho)-2-C-methyl-D-erythritol  (cytoplasm)
   Genes: COBRAProtein1003 [BMD_0109]

220. 4-diphosphocytidyl-2-C-methyl-D-erythritol kinase, EC 2.7.1.148
   ATP + 4-(Cytidine5-diphospho)-2-C-methyl-D-erythritol => H+ + ADP + 4-CDP-2-C-methyl-D-erythritol2-phosphate  (cytoplasm)
   Genes: COBRAProtein1004 [BMD_0063]

221. 2-C-methyl-D-erythritol 2,4-cyclodiphosphate synthase, EC 4.6.1.12
   4-CDP-2-C-methyl-D-erythritol2-phosphate => CMP + 2-C-Methyl-D-erythritol2,4-cyclodiphosphate  (cytoplasm)
   Genes: COBRAProtein1005 [BMD_0110]

222. (E)-4-hydroxy-3-methylbut-2-enyl-diphosphate synthase, EC 1.17.7.1
   NADH + 2-C-Methyl-D-erythritol2,4-cyclodiphosphate => NAD+ + H2O + 1-Hydroxy-2-methyl-2-butenyl4-diphosphate  (cytoplasm)
   Genes: COBRAProtein1006 [BMD_4513]

223. 4-hydroxy-3-methylbut-2-enyl diphosphate reductase, EC 1.17.7.4
   NADH + H+ + 1-Hydroxy-2-methyl-2-butenyl4-diphosphate => NAD+ + H2O + Isopentenyldiphosphate  (cytoplasm)
   Genes: COBRAProtein1007 [BMD_4523]

224. isopentenyl-diphosphate delta-isomerase, EC 5.3.3.2
   Isopentenyldiphosphate <=> Dimethylallyldiphosphate  (cytoplasm)
   Genes: COBRAProtein1008 [BMD_4329]

225. geranylgeranyl diphosphate synthase, type II, EC 2.5.1.1
   Isopentenyldiphosphate + Dimethylallyldiphosphate => Diphosphate + Geranyldiphosphate  (cytoplasm)
   Genes: COBRAProtein1009 [BMD_4442]

226. geranylgeranyl diphosphate synthase, type II, EC 2.5.1.10
   Isopentenyldiphosphate + Geranyldiphosphate => Diphosphate + trans,trans-Farnesyldiphosphate  (cytoplasm)
   Genes: COBRAProtein1009 [BMD_4442]

227. protoheme IX farnesyltransferase, EC 2.5.1.141
   H2O + Heme + trans,trans-Farnesyldiphosphate <=> Diphosphate + HemeO  (cytoplasm)
   Genes: COBRAProtein617 [BMD_2042] or COBRAProtein616 [BMD_1352]

228. Heme A synthase
   H2O + HemeO => 4 H+ + HemeA  (cytoplasm)
   Genes: COBRAProtein619 [BMD_1867] or COBRAProtein618 [BMD_1351]

229. geranylgeranyl diphosphate synthase, type II, EC 2.5.1.29
   trans,trans-Farnesyldiphosphate + Isopentenyldiphosphate => Diphosphate + Geranylgeranyldiphosphate  (cytoplasm)
   Genes: COBRAProtein1009 [BMD_4442]

230. Butyryl-[acyl-carrier protein]:malonyl-CoA|C-acyltransferase(decarboxylating, oxoacyl- and enoyl-reducing)|enoyl-[acyl-carrier-protein] reductase (NADH) (n-C4:0)|2enoyl-acp reductase (c4:0)
   Isopentenyldiphosphate + Geranylgeranyldiphosphate => Diphosphate + all-trans-Pentaprenyldiphosphate  (cytoplasm)
   Genes: COBRAProtein651 [BMD_4316]

231. FACOAL140(ISO)|fatty-acid--CoA ligase (Iso-C14:0), EC 2.5.1.33
   Isopentenyldiphosphate + all-trans-Pentaprenyldiphosphate => Diphosphate + all-trans-Hexaprenyldiphosphate  (cytoplasm)
   Genes: COBRAProtein651 [BMD_4316]

232. (2E,6E)-farnesyl-diphosphate:isopentenyl-diphosphate farnesyltranstransferase (adding 5 isopentenyl units), EC 2.5.1.90
   trans,trans-Farnesyldiphosphate + 5 Isopentenyldiphosphate => 5 Diphosphate + all-trans-Octaprenyldiphosphate  (cytoplasm)

233. 1,4-dihydroxy-2-naphthoate octaprenyltransferase, EC 2.5.1.74
   H+ + 1,4-Dihydroxy-2-naphthoate + all-trans-Octaprenyldiphosphate => Diphosphate + CO2 + 2-demethylmenaquinol-8  (cytoplasm)
   Genes: COBRAProtein650 [BMD_2219]

234. ubiquinone/menaquinone biosynthesis methyltransferase, EC 2.1.1.163
   S-Adenosyl-L-methionine + 2-demethylmenaquinol-8 => H+ + S-Adenosyl-L-homocysteine + Menaquinol8  (cytoplasm)
   Genes: COBRAProtein651 [BMD_4316]

235. cytochrome-c reductase
   2 ferricytochromec [cytoplasm] + Menaquinol8 [cytoplasm] => 2 ferrocytochromec [cytoplasm] + 2 H+_e [extracellular] + Menaquinone8 [cytoplasm]
   Genes: COBRAProtein429 [BMD_4298] and COBRAProtein428 [BMD_4297] and COBRAProtein427 [BMD_4296]

236. cytochrome-c oxidase (H+/e- = 2), EC 1.9.3.1
   6 H+ [cytoplasm] + 0.5 O2 [cytoplasm] + 2 ferrocytochromec [cytoplasm] => H2O [cytoplasm] + 2 ferricytochromec [cytoplasm] + 4 H+_e [extracellular]
   Genes: COBRAProtein443 [BMD_1356] and COBRAProtein442 [BMD_1355] and COBRAProtein441 [BMD_1354] and COBRAProtein440 [BMD_1353]

237. FADH
   FADH2 [cytoplasm] + 2 H+_e [extracellular] + Menaquinone8 [cytoplasm] => 2 H+ [cytoplasm] + FAD [cytoplasm] + Menaquinol8 [cytoplasm]

238. cytochrome oxidase bd (menaquinol-8: 2 protons), EC 7.1.1.7
   2 H+ [cytoplasm] + 0.5 O2 [cytoplasm] + Menaquinol8 [cytoplasm] => H2O [cytoplasm] + 2 H+_e [extracellular] + Menaquinone8 [cytoplasm]
   Genes: (COBRAProtein439 [BMD_5217] or COBRAProtein436 [BMD_4864]) and (COBRAProtein437 [BMD_4865] or COBRAProtein438 [BMD_5216])
   Evidence: PMID 4205741, 4217417, 4959088, 9721318, 10322036, 10601226, 11075936, 11815853, 13328874, 13426167, 15782292, 15971092, 16003778, 18682899

239. chromate transport out via proton antiport
   H+_e [extracellular] + chromate [cytoplasm] => H+ [cytoplasm] + chromate_e [extracellular]
   Genes: COBRAProtein821 [BMD_3033] or COBRAProtein820 [BMD_3032]

240. Cadmium, cobalt and zinc/H(+)-K(+) antiporter
   H+_e [extracellular] + Zinc [cytoplasm] + Potassium_e [extracellular] => H+ [cytoplasm] + Zinc_e [extracellular] + Potassium [cytoplasm]
   Genes: COBRAProtein822 [BMD_0378]

241. potassium ion uptake (ktr)
   H+_e [extracellular] + Potassium_e [extracellular] <=> H+ [cytoplasm] + Potassium [cytoplasm]
   Genes: COBRAProtein838 [BMD_1217] or COBRAProtein840 [BMD_3894] or COBRAProtein839 [BMD_3602]

242. Zinc-ABC transport
   H2O [cytoplasm] + ATP [cytoplasm] + Zinc_e [extracellular] => H+ [cytoplasm] + ADP [cytoplasm] + Orthophosphate [cytoplasm] + Zinc [cytoplasm]
   Genes: COBRAProtein766 [BMD_4517] and COBRAProtein110 [BMD_4718] and COBRAProtein767 [BMD_4862]

243. Zinc transport
   Zinc_e [extracellular] => Zinc [cytoplasm]
   Genes: COBRAProtein802 [BMD_1243] or COBRAProtein803 [BMD_1559] or COBRAProtein804 [BMD_1738] or COBRAProtein805 [BMD_2034]

244. calcium transport in/out via proton antiporter
   H+_e [extracellular] + Calcium [cytoplasm] <=> H+ [cytoplasm] + Calcium_e [extracellular]
   Genes: COBRAProtein831 [BMD_1652] or COBRAProtein830 [BMD_0383]

245. phosphate transporter
   H+ [cytoplasm] + Orthophosphate [cytoplasm] <=> H+_e [extracellular] + Orthophosphate_e [extracellular]
   Genes: COBRAProtein847 [BMD_4695]

246. acetoacetate transport via proton symport
   H+_e [extracellular] + Acetoacetate_e [extracellular] <=> H+ [cytoplasm] + Acetoacetate [cytoplasm]
   Genes: COBRAProtein857 [BMD_2833]

247. 3-oxoacid CoA-transferase, EC 2.8.3.5
   Succinyl-CoA + Acetoacetate <=> Succinate + Acetoacetyl-CoA  (cytoplasm)
   Genes: (COBRAProtein482 [BMD_4392] or COBRAProtein479 [BMD_2331]) and (COBRAProtein481 [BMD_4391] or COBRAProtein480 [BMD_2332])

248. acetoacetyl-CoA reductase, EC 1.1.1.36
   H+ + NADPH + Acetoacetyl-CoA => NADP+ + (R)-3-Hydroxybutanoyl-CoA  (cytoplasm)
   Genes: COBRAProtein383 [BMD_1215]

249. polyhydroxyalkanoate synthase, EC 2.3.1.0
   3 (R)-3-Hydroxybutanoyl-CoA <=> 3 CoA + Poly-beta-hydroxybutyrate  (cytoplasm)
   Genes: COBRAProtein390 [BMD_1216]

250. 3-hydroxybutyryl-CoA dehydrogenase, EC 1.1.1.35
   NAD+ + (S)-3-Hydroxybutanoyl-CoA <=> NADH + H+ + Acetoacetyl-CoA  (cytoplasm)
   Genes: COBRAProtein111 [BMD_4992]

251. 3-hydroxybutyryl-CoA dehydrogenase, EC 1.1.1.157
   H+ + NADPH + Acetoacetyl-CoA => NADP+ + (S)-3-Hydroxybutanoyl-CoA  (cytoplasm)
   Genes: COBRAProtein389 [BMD_5170] or COBRAProtein388 [BMD_2319] or COBRAProtein387 [BMD_1660]

252. enoyl-CoA hydratase, EC 4.2.1.17
   H2O + Crotonoyl-CoA <=> (S)-3-Hydroxybutanoyl-CoA  (cytoplasm)
   Genes: COBRAProtein110 [BMD_4718]

253. acetyl-CoA C-acetyltransferase (atoB), EC 2.3.1.9
   CoA + Acetoacetyl-CoA <=> 2 Acetyl-CoA  (cytoplasm)
   Genes: COBRAProtein478 [BMD_5171] or COBRAProtein477 [BMD_4393] or COBRAProtein476 [BMD_2484] or COBRAProtein475 [BMD_2333]

254. acetyl-CoA carboxylase, EC 6.4.1.2
   ATP + Acetyl-CoA + HCO3- => H+ + ADP + Orthophosphate + Malonyl-CoA  (cytoplasm)

255. [acyl-carrier-protein] S-malonyltransferase (mdcH), EC 2.3.1.39
   Malonyl-CoA + Acyl-carrierprotein <=> CoA + Malonyl-[ACP]  (cytoplasm)
   Genes: COBRAProtein474 [BMD_4209]

256. beta-ketoacyl-[acyl-carrier-protein] synthase II, EC 2.3.1.179
   Malonyl-[ACP] + Malonyl-[acyl-carrierprotein]methylester => CO2 + Acyl-carrierprotein + 3-Ketoglutaryl-[acp]methylester  (cytoplasm)
   Genes: COBRAProtein565 [BMD_0697]
   Evidence: PMID 6766130, 6802846

257. 3-oxoacyl-[acyl-carrier-protein] synthase III (fabH), EC 2.3.1.180
   Acetyl-CoA + Acyl-carrierprotein => CoA + Acetyl-[ACP]  (cytoplasm)
   Genes: COBRAProtein473 [BMD_2082] or COBRAProtein472 [BMD_0696]

258. Decanoyl-[acyl-carrier protein]:malonyl-[acyl-carrier-protein]|C-acyltransferase (decarboxylating)|3-oxoacyl-[acyl-carrier-protein] synthase (n-C12:0)|3oxoacyl-acp synthase (c12:0), EC 2.3.1.179, 2.3.1.180
   H+ + Acetyl-[ACP] + Malonyl-[ACP] => CO2 + Acyl-carrierprotein + Acetoacetyl-[acp]  (cytoplasm)
   Genes: COBRAProtein565 [BMD_0697]

259. 5-methyl-3-oxo-hexanoyl-ACP:NADP+ oxidoreductase, EC 2.3.1.0
   3-Methylbutanoyl-CoA + Acyl-carrierprotein <=> CoA + isovaleryl-ACP  (cytoplasm)
   Genes: COBRAProtein575 [BMD_4208]

260. 5-methyl-3-hydroxy-hexanoyl-ACP hydro-lyase, EC 2.3.1.179
   H+ + Malonyl-[ACP] + isovaleryl-ACP => CO2 + Acyl-carrierprotein + 5-methyl-3-oxo-hexanoyl-ACP  (cytoplasm)
   Genes: COBRAProtein565 [BMD_0697]

261. 4-methyl-3-oxo-pentanoyl-ACP:NADP+ oxidoreductase, EC 2.3.1.0
   Isobutyryl-CoA + Acyl-carrierprotein <=> CoA + isobutyryl-ACP  (cytoplasm)
   Genes: COBRAProtein575 [BMD_4208]

262. 4-methyl-3-hydroxy-pentanoyl-ACP hydro-lyase, EC 2.3.1.179
   H+ + Malonyl-[ACP] + isobutyryl-ACP => CO2 + Acyl-carrierprotein + 4-methyl-3-oxo-pentanoyl-ACP  (cytoplasm)
   Genes: COBRAProtein565 [BMD_0697]

263. 13-methyl-tetra-decanoyl-ACP:[acyl-carrier-protein] transferase, EC 2.3.1.0
   CoA + 12-methyl-tetra-decanoyl-ACP <=> Acyl-carrierprotein + fa4coa  (cytoplasm)
   Genes: COBRAProtein575 [BMD_4208]

264. 15-methyl-hexa-decanoyl-ACP:[acyl-carrier-protein] transferase, EC 2.3.1.0
   CoA + 14-methyl-hexa-decanoyl-ACP <=> Acyl-carrierprotein + fa12coa  (cytoplasm)
   Genes: COBRAProtein575 [BMD_4208]

265. 12-methyl-tridecanoyl-ACP:[acyl-carrier-protein] transferase, EC 2.3.1.0
   CoA + 13-methyl-tetra-decanoyl-ACP <=> Acyl-carrierprotein + fa3coa  (cytoplasm)
   Genes: COBRAProtein575 [BMD_4208]

266. 14-methyl-pentadecanoyl-ACP:[acyl-carrier-protein] transferase, EC 2.3.1.0
   CoA + 15-methyl-hexa-decanoyl-ACP <=> Acyl-carrierprotein + fa11coa  (cytoplasm)
   Genes: COBRAProtein575 [BMD_4208]

267. tetradecanoyl-ACP:[acyl-carrier-protein] transferase, EC 2.3.1.0
   CoA + 12-methyl-tridecanoyl-ACP <=> Acyl-carrierprotein + fa1coa  (cytoplasm)
   Genes: COBRAProtein575 [BMD_4208]

268. hexadecanoyl-ACP:[acyl-carrier-protein] transferase, EC 2.3.1.0
   CoA + 14-methyl-pentadecanoyl-ACP <=> Acyl-carrierprotein + fa6coa  (cytoplasm)
   Genes: COBRAProtein575 [BMD_4208]

269. 3-Oxooctodecanoyl-ACP:malonyl-[acyl-carrier-protein] C-acyltransferase (decarboxylating), EC 2.3.1.2
   CoA + hexadecanoyl-acp <=> Acyl-carrierprotein + palmitoyl-CoA(n-C16:0CoA)  (cytoplasm)
   Genes: COBRAProtein575 [BMD_4208]

270. 3-Hydroxyoctodecanoyl-ACP:NADP+ oxidoreductase, EC 2.3.1.3
   CoA + Octodecanoyl-ACP <=> Acyl-carrierprotein + Stearoyl-CoA  (cytoplasm)
   Genes: COBRAProtein575 [BMD_4208]

271. 4-methyl-3-oxo-hexanoyl-ACP:malonyl-[acyl-carrier-protein] C-acyltransferase (decarboxylating), EC 2.3.1.0
   Acyl-carrierprotein + 2-Methylbutanoyl-CoA <=> CoA + 2-methylbutyryl-ACP  (cytoplasm)
   Genes: COBRAProtein575 [BMD_4208]

272. 4-methyl-3-hydroxy-hexanoyl-ACP hydro-lyase, EC 2.3.1.179
   H+ + Malonyl-[ACP] + 2-methylbutyryl-ACP => CO2 + Acyl-carrierprotein + 4-methyl-3-oxo-hexanoyl-ACP  (cytoplasm)
   Genes: COBRAProtein565 [BMD_0697]

273. 4-methyl-trans-hex-2-enoyl-ACP:NADP+ oxidoreductase (A-specific), EC 1.1.1.0
   H+ + NADPH + 4-methyl-3-oxo-hexanoyl-ACP <=> NADP+ + 4-methyl-3-hydroxy-hexanoyl-ACP  (cytoplasm)
   Genes: COBRAProtein1086 [BMD_4207]

274. 4-methyl-hexanoyl-ACP:malonyl-[acyl-carrier-protein] C-acyltransferase (decarboxylating), EC 4.2.1.0
   4-methyl-3-hydroxy-hexanoyl-ACP <=> H2O + 4-methyl-trans-hex-2-enoyl-ACP  (cytoplasm)
   Genes: COBRAProtein1087 [BMD_2007]

275. 8-methyl-trans-dec-2-enoyl-ACP:NAD+ oxidoreductase (A-specific), EC 1.3.1.0
   NADH + H+ + 4-methyl-trans-hex-2-enoyl-ACP => NAD+ + 4-methyl-hexanoyl-ACP  (cytoplasm)
   Genes: COBRAProtein1089 [BMD_2348]

276. 6-methyl-3-hydroxy-octanoyl-ACP hydro-lyase, EC 2.3.1.179
   H+ + Malonyl-[ACP] + 4-methyl-hexanoyl-ACP => CO2 + Acyl-carrierprotein + 6-methyl-3-oxo-octanoyl-ACP  (cytoplasm)
   Genes: COBRAProtein565 [BMD_0697]

277. 6-methyl-trans-oct-2-enoyl-ACP:NADP+ oxidoreductase (A-specific), EC 1.1.1.0
   H+ + NADPH + 6-methyl-3-oxo-octanoyl-ACP <=> NADP+ + 6-methyl-3-hydroxy-octanoyl-ACP  (cytoplasm)
   Genes: COBRAProtein1086 [BMD_4207]

278. 6-methyl-octanoyl-ACP:malonyl-[acyl-carrier-protein] C-acyltransferase (decarboxylating), EC 4.2.1.0
   6-methyl-3-hydroxy-octanoyl-ACP <=> H2O + 6-methyl-trans-oct-2-enoyl-ACP  (cytoplasm)
   Genes: COBRAProtein1087 [BMD_2007]

279. 10-methyl-trans-dodec-2-enoyl-ACP:NAD+ oxidoreductase (A-specific), EC 1.3.1.0
   NADH + H+ + 6-methyl-trans-oct-2-enoyl-ACP => NAD+ + 6-methyl-octanoyl-ACP  (cytoplasm)
   Genes: COBRAProtein1089 [BMD_2348]

280. 8-methyl-3-hydroxy-decanoyl-ACP hydro-lyase, EC 2.3.1.179
   H+ + Malonyl-[ACP] + 6-methyl-octanoyl-ACP => CO2 + Acyl-carrierprotein + 8-methyl-3-oxo-decanoyl-ACP  (cytoplasm)
   Genes: COBRAProtein565 [BMD_0697]

281. 8-methyl-trans-dec-2-enoyl-ACP:NADP+ oxidoreductase (A-specific), EC 1.1.1.0
   H+ + NADPH + 8-methyl-3-oxo-decanoyl-ACP <=> NADP+ + 8-methyl-3-hydroxy-decanoyl-ACP  (cytoplasm)
   Genes: COBRAProtein1086 [BMD_4207]

282. 8-methyl-decanoyl-ACP:malonyl-[acyl-carrier-protein] C-acyltransferase (decarboxylating), EC 4.2.1.0
   8-methyl-3-hydroxy-decanoyl-ACP <=> H2O + 8-methyl-trans-dec-2-enoyl-ACP  (cytoplasm)
   Genes: COBRAProtein1087 [BMD_2007]

283. 12-methyl-trans-tetra-dec-2-enoyl-ACP:NAD+ oxidoreductase (A-specific), EC 1.3.1.0
   NADH + H+ + 8-methyl-trans-dec-2-enoyl-ACP => NAD+ + 8-methyl-decanoyl-ACP  (cytoplasm)
   Genes: COBRAProtein1089 [BMD_2348]

284. 10-methyl-3-hydroxy-dodecanoyl-ACP hydro-lyase, EC 2.3.1.179
   H+ + Malonyl-[ACP] + 8-methyl-decanoyl-ACP => CO2 + Acyl-carrierprotein + 10-methyl-3-oxo-dodecanoyl-ACP  (cytoplasm)
   Genes: COBRAProtein565 [BMD_0697]

285. 10-methyl-trans-dodec-2-enoyl-ACP:NADP+ oxidoreductase (A-specific), EC 1.1.1.0
   H+ + NADPH + 10-methyl-3-oxo-dodecanoyl-ACP <=> NADP+ + 10-methyl-3-hydroxy-dodecanoyl-ACP  (cytoplasm)
   Genes: COBRAProtein1086 [BMD_4207]

286. 10-methyl-dodecanoyl-ACP:malonyl-[acyl-carrier-protein] C-acyltransferase (decarboxylating), EC 4.2.1.0
   10-methyl-3-hydroxy-dodecanoyl-ACP <=> H2O + 10-methyl-trans-dodec-2-enoyl-ACP  (cytoplasm)
   Genes: COBRAProtein1087 [BMD_2007]

287. 14-methyl-trans-hexa-dec-2-enoyl-ACP:NAD+ oxidoreductase (A-specific), EC 1.3.1.0
   NADH + H+ + 10-methyl-trans-dodec-2-enoyl-ACP => NAD+ + 10-methyl-dodecanoyl-ACP  (cytoplasm)
   Genes: COBRAProtein1089 [BMD_2348]

288. 12-methyl-3-hydroxy-tetra-decanoyl-ACP hydro-lyase, EC 2.3.1.179
   H+ + Malonyl-[ACP] + 10-methyl-dodecanoyl-ACP => CO2 + Acyl-carrierprotein + 12-methyl-3-oxo-tetra-decanoyl-ACP  (cytoplasm)
   Genes: COBRAProtein565 [BMD_0697]

289. 12-methyl-trans-tetra-dec-2-enoyl-ACP:NADP+ oxidoreductase (A-specific), EC 1.1.1.0
   H+ + NADPH + 12-methyl-3-oxo-tetra-decanoyl-ACP <=> NADP+ + 12-methyl-3-hydroxy-tetra-decanoyl-ACP  (cytoplasm)
   Genes: COBRAProtein1086 [BMD_4207]

290. 12-methyl-tetra-decanoyl-ACP:malonyl-[acyl-carrier-protein] C-acyltransferase (decarboxylating), EC 4.2.1.0
   12-methyl-3-hydroxy-tetra-decanoyl-ACP <=> H2O + 12-methyl-trans-tetra-dec-2-enoyl-ACP  (cytoplasm)
   Genes: COBRAProtein1087 [BMD_2007]

291. 5-methyl-trans-hex-2-enoyl-ACP:NAD+ oxidoreductase (A-specific), EC 1.3.1.0
   NADH + H+ + 12-methyl-trans-tetra-dec-2-enoyl-ACP => NAD+ + 12-methyl-tetra-decanoyl-ACP  (cytoplasm)
   Genes: COBRAProtein1089 [BMD_2348]

292. 14-methyl-3-hydroxy-hexa-decanoyl-ACP hydro-lyase, EC 2.3.1.179
   H+ + Malonyl-[ACP] + 12-methyl-tetra-decanoyl-ACP => CO2 + Acyl-carrierprotein + 14-methyl-3-oxo-hexa-decanoyl-ACP  (cytoplasm)
   Genes: COBRAProtein565 [BMD_0697]

293. 14-methyl-trans-hexa-dec-2-enoyl-ACP:NADP+ oxidoreductase (A-specific), EC 1.1.1.0
   H+ + NADPH + 14-methyl-3-oxo-hexa-decanoyl-ACP <=> NADP+ + 14-methyl-3-hydroxy-hexa-decanoyl-ACP  (cytoplasm)
   Genes: COBRAProtein1086 [BMD_4207]

294. 3-methylbutanoyl-CoA:[acyl-carrier-protein] transferase, EC 4.2.1.0
   14-methyl-3-hydroxy-hexa-decanoyl-ACP <=> H2O + 14-methyl-trans-hexa-dec-2-enoyl-ACP  (cytoplasm)
   Genes: COBRAProtein1087 [BMD_2007]

295. 7-methyl-trans-oct-2-enoyl-ACP:NAD+ oxidoreductase (A-specific), EC 1.3.1.0
   NADH + H+ + 14-methyl-trans-hexa-dec-2-enoyl-ACP => NAD+ + 14-methyl-hexa-decanoyl-ACP  (cytoplasm)
   Genes: COBRAProtein1089 [BMD_2348]

296. stearoyl-glycerol-3-phosphate O-acyltransferase, EC 2.3.1.15
   sn-Glycerol3-phosphate + Stearoyl-CoA => CoA + 1-octadecanoyl-sn-glycerol 3-phosphate  (cytoplasm)
   Genes: COBRAProtein490 [BMD_2823] or COBRAProtein489 [BMD_2536] or COBRAProtein491 [BMD_4210]

297. stearoyl-1-acylglycerol-3-phosphate O-acyltransferase, EC 2.3.1.51
   Stearoyl-CoA + 1-octadecanoyl-sn-glycerol 3-phosphate => CoA + 1,2-dioctadecanoyl-sn-glycerol 3-phosphate  (cytoplasm)
   Genes: COBRAProtein493 [BMD_4331] or COBRAProtein492 [BMD_2504]

298. CDP-diacylglycerol synthetase (n-C14:0), EC 2.7.7.41
   ATP + 1,2-Diacyl-sn-glycerol dioctadecanoyl <=> ADP + 1,2-dioctadecanoyl-sn-glycerol 3-phosphate  (cytoplasm)
   Genes: COBRAProtein494 [BMD_4147]

299. phosphatidate phosphatase (n-C14:0)|Phosphatidate phosphatase (periplasmic, n-C14:0), EC 2.7.7.41
   1,2-dioctadecanoyl-sn-glycerol 3-phosphate + CTP <=> Diphosphate + CDP-1,2-dioctadecanoylglycerol  (cytoplasm)
   Genes: COBRAProtein494 [BMD_4147]

300. phosphatidylserine decarboxylase (n-C14:0), EC 4.1.1.65
   sn-Glycerol3-phosphate + CDP-1,2-dioctadecanoylglycerol <=> CMP + Phosphatidylglycerophosphate dioctadecanoyl  (cytoplasm)
   Genes: COBRAProtein497 [BMD_4574]

301. phosphatidylglycerol synthase (n-C14:0), EC 2.7.8.5
   H2O + Phosphatidylglycerophosphate dioctadecanoyl => H+ + Orthophosphate + Phosphatidylglycerol dioctadecanoyl  (cytoplasm)
   Genes: COBRAProtein502 [BMD_4108]

302. stearoyl-lysylphosphatidylglycerol synthesis
   H+ + ATP + L-Lysine + Phosphatidylglycerol dioctadecanoyl => AMP + Diphosphate + Stearoyllysylphophatidylglycerol  (cytoplasm)

303. Lipid composition reaction
   0.05369 Diisoheptadecanoylphosphatidylethanolamine + 0.1262 Dianteisoheptadecanoylphosphatidylethanolamine + 0.008684 Diisotetradecanoylphosphatidylethanolamine + 0.1459 Diisopentadecanoylphosphatidylethanolamine + 0.2473 Dianteisopentadecanoylphosphatidylethanolamine + 0.0341 Diisohexadecanoylphosphatidylethanolamine + 0.01447 Diglucosyl-1,2 dipalmitoylglycerol + 0.008709 Triglucosyl-1,2 dipalmitoylglycerol + 0.003517 Diglucosyl-1,2 dimyristoylglycerol + 0.002095 Triglucosyl-1,2 dimyristoylglycerol + 0.004989 Diglucosyl-1,2 distearoylglycerol + 0.003029 Triglucosyl-1,2 distearoylglycerol + 0.0107 Diglucosyl-1,2 diisoheptadecanoylglycerol + 0.006468 Triglucosyl-1,2 diisoheptadecanoylglycerol + 0.02515 Diglucosyl-1,2 dianteisoheptadecanoylglycerol + 0.0152 Triglucosyl-1,2 dianteisoheptadecanoylglycerol + 0.001682 Diglucosyl-1,2 diisotetradecanoylglycerol + 0.001002 Triglucosyl-1,2 diisotetradecanoylglycerol + 0.02855 Diglucosyl-1,2 diisopentadecanoylglycerol + 0.0171 Triglucosyl-1,2 diisopentadecanoylglycerol + 0.04838 Diglucosyl-1,2 dianteisopentadecanoylglycerol + 0.02897 Triglucosyl-1,2 dianteisopentadecanoylglycerol + 0.006735 Diglucosyl-1,2 diisohexadecanoylglycerol + 0.004053 Triglucosyl-1,2 diisohexadecanoylglycerol + 0.01694 Diisoheptadecanoylphosphatidylglycerol + 0.03982 Dianteisoheptadecanoylphosphatidylglycerol + 0.002726 Diisotetradecanoylphosphatidylglycerol + 0.04589 Diisopentadecanoylphosphatidylglycerol + 0.07776 Dianteisopentadecanoylphosphatidylglycerol + 0.01074 Diisohexadecanoylphosphatidylglycerol + 0.01119 Monoglucosyl-1,2 dipalmitoylglycerol + 0.00276 Monoglucosyl-1,2 dimyristoylglycerol + 0.003807 Monoglucosyl-1,2 distearoylglycerol + 0.008216 Monoglucosyl-1,2 diisoheptadecanoylglycerol + 0.01931 Monoglucosyl-1,2 dianteisoheptadecanoylglycerol + 0.00132 Monoglucosyl-1,2 diisotetradecanoylglycerol + 0.02224 Monoglucosyl-1,2 diisopentadecanoylglycerol + 0.03768 Monoglucosyl-1,2 dianteisopentadecanoylglycerol + 0.005208 Monoglucosyl-1,2 diisohexadecanoylglycerol + 0.02308 Phosphatidylglycerol dihexadecanoyl + 0.002845 Palmitoyllysylphophatidylglycerol + 0.005699 Phosphatidylglycerol ditetradecanoyl + 0.0006934 Myristoyllysylphophatidylglycerol + 0.007846 Phosphatidylglycerol dioctadecanoyl + 0.0009777 Stearoyllysylphophatidylglycerol + 0.0021 Isoheptadecanoyllysylphophatidylglycerol + 0.004935 Anteisoheptadecanoyllysylphophatidylglycerol + 0.0003316 Isotetradecanoyllysylphophatidylglycerol + 0.005621 Isopentadecanoyllysylphophatidylglycerol + 0.009523 Anteisopentadecanoyllysylphophatidylglycerol + 0.001324 Isohexadecanoyllysylphophatidylglycerol + 0.0005977 Palmitoylcardiolipin (B. subtilis) + 0.0001484 Myristoylcardiolipin (B. subtilis) + 0.0002022 Stearoylcardiolipin (B. subtilis) + 0.0004375 Isoheptadecanoylcardiolipin (B. subtilis) + 0.001028 Anteisoheptadecanoylcardiolipin (B. subtilis) + 0.001192 Isopentadecanoylcardiolipin (B. subtilis) + 0.002019 Anteisopentadecanoylcardiolipin (B. subtilis) + 0.0002781 Isohexadecanoylcardiolipin (B. subtilis) + 0.01816 phosphatidylethanolamine ditetradecanoyl + 0.07327 phosphatidylethanolamine dihexadecanoyl + 0.02483 phosphatidylethanolamine dioctadecanoyl <=> Lipid composition of B. subtilis  (cytoplasm)

Subsystem: Cell wall and Capsule